One subsystem of 2702.503 (emmamglass/bacterialvaginosis_interactions), a genome-scale metabolic model of Gardnerella vaginalis: 8 reactions and 3 genes.
The model file names no subsystems; reactions are grouped by the subsystem or pathway that their identifiers have in BiGG, VMH, KEGG or MetaCyc, so a group may be only a fragment of its pathway.
Identifiers like gvh:HMPREF9231_1087 are KEGG genes, often of other species, which seem to stand in for this genome's matching genes.

1. Udp-N-Acetylmuramoyl-L-Alanyl-D-Glutamyl-L-Lysine:Alanyl-D-Alanine Ligase (Adp-Forming), EC 6.3.2.10
   UDP-N-acetylmuramoyl-L-alanyl-D-glutamyl-L-lysine + ATP + Ala-Ala ⇌ UDP-N-acetylmuramoyl-L-alanyl-D-glutamyl-L-lysyl-D-alanyl-D-alanine + ADP + Phosphate + H+  (cytosol)
   Genes: gvh:HMPREF9231_1087

2. Undecaprenyl-diphosphate phosphohydrolase, EC 3.6.1.27
   Bactoprenyl diphosphate + H2O → Undecaprenylphosphate + Phosphate + 2 H+  (cytosol)
   Genes: avc:NCTC10951_01946

3. Udpmurac(Oyl-L-Ala-D-Gamma-Glu-L-Lys-D-Ala-D-Ala):Undecaprenyl-Phosphate Phospho-N-Acetylmuramoyl-Pentapeptide-Transferase, EC 2.7.8.13
   UDPMurAc(oyl-L-Ala-D-gamma-Glu-L-Lys-D-Ala-D-Ala) + Undecaprenylphosphate ⇌ MurAc(oyl-L-Ala-D-gamma-Glu-L-Lys-D-Ala-D-Ala)-diphospho- undecaprenol + UMP  (cytosol)
   Genes: gva:HMPREF0424_1104

4. Udp-N-Acetylmuramoyl-L-Alanyl-Gamma-D-Glutamyl-Meso-2,6-Diaminopimeloyl-D-Alanyl-D-Alanine:Undecaprenyl-Phosphate Phospho-N-Acetylmuramoyl-Pentapeptide-Transferase, EC 2.7.8.13
   Undecaprenylphosphate + UDP-N-acetylmuramoyl-L-alanyl-D-glutamyl-6-carboxy-L-lysyl-D-alanyl- D-alanine ⇌ Undecaprenyl-diphospho-N-acetylmuramoyl-L-alanyl-D-glutamyl-meso-2-6-diaminopimeloyl-D-alanyl-D-alanine + UMP  (cytosol)
   Genes: gva:HMPREF0424_1104

5. Udp-N-Acetyl-D-Glucosamine:Undecaprenyl-Diphospho-N-Acetylmuramoyl-L-Alanyl-Gamma-D-Glutamyl-Meso-2,6-Diaminopimeloyl-D-Alanyl-D-Alanine 4-Beta-N-Acetylglucosaminlytransferase, EC 2.4.1.227
   Undecaprenyl-diphospho-N-acetylmuramoyl-L-alanyl-D-glutamyl-meso-2-6-diaminopimeloyl-D-alanyl-D-alanine + UDP-N-acetylglucosamine ⇌ Undecaprenyl-diphospho-N-acetylmuramoyl--N-acetylglucosamine-L-ala-D-glu-meso-2-6-diaminopimeloyl-D-ala-D-ala + UDP  (cytosol)

6. Udp-N-Acetyl-D-Glucosamine:N-Acetyl-Alpha-D-Muramyl(Oyl-L-Ala-Gamma-D-Glu-L-Lys-D-Ala-D-Ala)-Diphosphoundecaprenol 4-Beta-N-Acetylglucosaminlytransferase, EC 2.4.1.227
   UDP-N-acetylglucosamine + MurAc(oyl-L-Ala-D-gamma-Glu-L-Lys-D-Ala-D-Ala)-diphospho- undecaprenol ⇌ Undecaprenyl-diphospho-N-acetylmuramoyl-(N-acetylglucosamine)-L-alanyl-gamma-D-glutamyl-L-lysyl-D-alanyl-D-alanine + UDP  (cytosol)

7. UDP-N-acetylmuramoyl-L-alanyl-D-glutamate:L-lysine ligase, EC 6.3.2.7
   ATP + L-Lysine + UDP-N-acetylmuramoyl-L-alanyl-D-glutamate → UDP-N-acetylmuramoyl-L-alanyl-gamma-D-glutamyl-L-lysine + ADP + Phosphate + H+  (cytosol)

8. UDP-N-acetylmuramoyl-L-alanyl-D-glutamyl-L-lysine:alanyl-D-alanine, EC 6.3.2.10
   ATP + Ala-Ala + UDP-N-acetylmuramoyl-L-alanyl-gamma-D-glutamyl-L-lysine → UDPMurAc(oyl-L-Ala-D-gamma-Glu-L-Lys-D-Ala-D-Ala) + ADP + Phosphate + H+  (cytosol)

Subsystem: Peptidoglycan biosynthesis